One subsystem of SGB_006 (petemeng/metagenomics-best-practices), a genome-scale metabolic model of an organism or community that the file does not name: 6 reactions and 6 genes.

1. acetyl-CoA:L-serine O-acetyltransferase, EC 2.3.1.30
   Acetyl-CoA + L-Serine => CoA + O-Acetyl-L-serine  (cytosol)
   Genes: SGB_006__k141_44024_3

2. O3-acetyl-L-serine:hydrogen-sulfide 2-amino-2-carboxyethyltransferase, EC 2.5.1.47
   O-Acetyl-L-serine + H2S => Acetate + L-Cysteine  (cytosol)
   Genes: SGB_006__k141_19411_4 or SGB_006__k141_21056_3

3. O3-Acetyl-L-serine acetate-lyase (adding hydrogen sulfide), EC 2.5.1.47
   H2S2O3 + O-Acetyl-L-serine <=> H+ + Acetate + S-sulfocysteine  (cytosol)
   Genes: SGB_006__k141_19411_4 or SGB_006__k141_21056_3

4. cysteine synthase (Selenide), EC 2.5.1.47
   O-Acetyl-L-serine + Selenide <=> H+ + Acetate + L-Selenocysteine  (cytosol)
   Genes: SGB_006__k141_19411_4 or SGB_006__k141_21056_3

5. O3-Acetyl-L-serine acetate-lyase (adding hydrogen sulfide), EC 2.5.1.47
   O-Acetyl-L-serine + Selenide => H+ + Acetate + Selenocysteine  (cytosol)
   Genes: SGB_006__k141_19411_4 or SGB_006__k141_21056_3

6. O3-acetyl-L-serine:thiosulfate 2-amino-2-carboxyethyltransferase (reducing, L-cysteine-forming), EC 2.5.1.47
   H2S2O3 + O-Acetyl-L-serine + trdrd => H+ + Acetate + L-Cysteine + Sulfite + trdox  (cytosol)
   Genes: SGB_006__k141_19411_4 or SGB_006__k141_21056_3 or SGB_006__k141_43602_2 or SGB_006__k141_55943_1 or SGB_006__k141_57235_3

Subsystem: L-cysteine biosynthesis I